A KEGG organism pathway
Organism: Thermus thermophilus SG0.5JP17-16 (Prokaryotes > Bacteria > Deinococcota > Thermus)
The steps and any description are KEGG's general ones. This genome's genes are matched to them by orthology.

Reactions:
5-Oxoproline => L-Glutamate. ATP + 5-Oxoproline + 2 H2O <=> ADP + Orthophosphate + L-Glutamate (R00251, EC 3.5.2.9). Catalysed by 5-oxoprolinase (ATP-hydrolysing) subunit A: Ththe16_0984, Ththe16_2151.
Glutathione => Cys-Gly + L-Glutamate. Glutathione + H2O <=> Cys-Gly + L-Glutamate (R00494, EC 3.4.19.13). Catalysed by gamma-glutamyltranspeptidase / glutathione hydrolase: Ththe16_0762.
Cys-Gly => Glycine + L-Cysteine. Cys-Gly + H2O <=> L-Cysteine + Glycine (R00899, EC 3.4.11.1). Catalysed by leucyl aminopeptidase: Ththe16_0128.
Glutathione + L-Amino acid => (5-L-Glutamyl)-L-amino acid + Cys-Gly. Glutathione + L-Amino acid <=> Cys-Gly + (5-L-Glutamyl)-L-amino acid (R01262, EC 2.3.2.2). Catalysed by gamma-glutamyltranspeptidase / glutathione hydrolase: Ththe16_0762.
R-S-Glutathione => R-S-Cysteinylglycine + L-Glutamate. R-S-Glutathione + H2O <=> R-S-Cysteinylglycine + L-Glutamate (R03916, EC 2.3.2.2). Catalysed by gamma-glutamyltranspeptidase / glutathione hydrolase: Ththe16_0762.
R-S-Cysteinylglycine => S-Substituted L-cysteine + Glycine. R-S-Cysteinylglycine + H2O <=> S-Substituted L-cysteine + Glycine (R04951, EC 3.4.11.1). Catalysed by leucyl aminopeptidase: Ththe16_0128.
NADP+ => NADPH. Isocitrate + NADP+ <=> 2-Oxoglutarate + CO2 + NADPH + H+ (R00267, EC 1.1.1.42). Catalysed by isocitrate dehydrogenase: Ththe16_1556.
Putrescine => Spermidine. S-Adenosylmethioninamine + Putrescine <=> 5'-Methylthioadenosine + Spermidine (R01920, EC 2.5.1.16). Catalysed by spermidine synthase: Ththe16_0829.
Cadaverine => Aminopropylcadaverine. S-Adenosylmethioninamine + Cadaverine <=> 5'-Methylthioadenosine + Aminopropylcadaverine (R08359, EC 2.5.1.16). Catalysed by spermidine synthase: Ththe16_0829.

The pathway described above: Glutathione metabolism - Thermus thermophilus SG0.5JP17-16
KEGG pathway tts00480
Class: Metabolism > Metabolism of other amino acids
